A KEGG organism pathway
Organism: Bacillus cereus ATCC 14579 (Prokaryotes > Bacteria > Bacilli > Bacillus)
Projected from a reference pathway through KEGG orthologs, so not all of it need apply to this organism.

[Reactions]
* L-Tryptophan => L-Formylkynurenine. L-Tryptophan + Oxygen <=> L-Formylkynurenine (R00678, EC 1.13.11.11). Catalysed by tryptophan 2,3-dioxygenase: BC2757.
* L-Formylkynurenine => L-Kynurenine. L-Formylkynurenine + H2O <=> Formate + L-Kynurenine (R01959, EC 3.5.1.9). Catalysed by arylformamidase: BC2758.
* 3-Hydroxy-L-kynurenine => 3-Hydroxyanthranilate. 3-Hydroxy-L-kynurenine + H2O <=> 3-Hydroxyanthranilate + L-Alanine (R02668, EC 3.7.1.3). Catalysed by kynureninase: BC2759.
* 3-Hydroxyanthranilate => Cinnavalininate. 2 3-Hydroxyanthranilate + 4 Oxygen <=> Cinnavalininate + 2 Superoxide + 2 Hydrogen peroxide + 2 H+ (R02670, EC 1.11.1.6). Catalysed by catalase: BC0863, BC1155, BC3008.
* Indole-3-acetaldehyde => Indole-3-acetate. Indole-3-acetaldehyde + NAD+ + H2O <=> Indole-3-acetate + NADH + H+ (R02678, EC 1.2.1.3). Catalysed by aldehyde dehydrogenase (NAD+): BC1285, BC2832, BC3555.
* L-Tryptophan => Indolepyruvate. L-Tryptophan + H2O + Oxygen <=> Indolepyruvate + Ammonia + Hydrogen peroxide (R00677, EC 1.4.3.2). Catalysed by L-amino-acid oxidase: BC1925, BC2016.
* (Indol-3-yl)acetamide => Indole-3-acetate. (Indol-3-yl)acetamide + H2O <=> Indole-3-acetate + Ammonia (R03096, EC 3.5.1.4). Catalysed by amidase: BC2537.
* L-Formylkynurenine => Formylanthranilate. L-Formylkynurenine + H2O <=> Formylanthranilate + L-Alanine (R03936, EC 3.7.1.3). Catalysed by kynureninase: BC2759.
* Formylanthranilate => Anthranilate. Formylanthranilate + H2O <=> Formate + Anthranilate (R00988, EC 3.5.1.9). Catalysed by arylformamidase: BC2758.
* L-Kynurenine => Anthranilate. L-Kynurenine + H2O <=> Anthranilate + L-Alanine (R00987, EC 3.7.1.3). Catalysed by kynureninase: BC2759.
* 3-Hydroxykynurenamine => 4,8-Dihydroxyquinoline. 3-Hydroxykynurenamine + Oxygen <=> 4,8-Dihydroxyquinoline + Ammonia + Hydrogen peroxide (R04907, EC 1.4.3.4). Catalysed by monoamine oxidase: BC1925, BC2016.
* 2-Oxoadipate => Glutaryl-CoA. 2-Oxoadipate + CoA + NAD+ <=> Glutaryl-CoA + CO2 + NADH + H+ (R01933, EC 1.2.1.-). Catalysed by dihydrolipoyl dehydrogenase: BC2776, BC3970, BC4160; 2-oxoglutarate dehydrogenase E2 component (dihydrolipoamide succinyltransferase): BC1251.
* Acetoacetyl-CoA => Acetyl-CoA. 2 Acetyl-CoA <=> CoA + Acetoacetyl-CoA (R00238, EC 2.3.1.9). Catalysed by acetyl-CoA C-acetyltransferase: BC3627, BC4023, BC5344.
* 5-Hydroxy-N-formylkynurenine => 5-Hydroxykynurenine. 5-Hydroxy-N-formylkynurenine + H2O <=> 5-Hydroxykynurenine + Formate (R04911, EC 3.5.1.9). Catalysed by arylformamidase: BC2758.
* 5-Hydroxykynurenamine => 4,6-Dihydroxyquinoline. 5-Hydroxykynurenamine + H2O + Oxygen <=> 4,6-Dihydroxyquinoline + Ammonia + Hydrogen peroxide + H2O (R04908, EC 1.4.3.4). Catalysed by monoamine oxidase: BC1925, BC2016.
* Serotonin => 5-Hydroxyindoleacetaldehyde. Serotonin + H2O + Oxygen <=> 5-Hydroxyindoleacetaldehyde + Ammonia + Hydrogen peroxide (R02908, EC 1.4.3.4). Catalysed by monoamine oxidase: BC1925, BC2016.
* 5-Hydroxyindoleacetaldehyde => 5-Hydroxyindoleacetate. 5-Hydroxyindoleacetaldehyde + NAD+ + H2O <=> 5-Hydroxyindoleacetate + H+ + NADH (R04903, EC 1.2.1.3). Catalysed by aldehyde dehydrogenase (NAD+): BC1285, BC2832, BC3555.
* Melatonin => 6-Hydroxymelatonin. Melatonin + [Reduced NADPH---hemoprotein reductase] + Oxygen <=> 6-Hydroxymelatonin + [Oxidized NADPH---hemoprotein reductase] + H2O (R03629, EC 1.14.14.1). Catalysed by cytochrome P450 / NADPH-cytochrome P450 reductase: BC3211.
* Tryptamine => Indole-3-acetaldehyde. Tryptamine + H2O + Oxygen <=> Indole-3-acetaldehyde + Ammonia + Hydrogen peroxide (R02173, EC 1.4.3.4). Catalysed by monoamine oxidase: BC1925, BC2016.

[Other genes on the map]
* BC2054: Glutamyl-tRNA(Gln) amidotransferase subunit

This pathway is Tryptophan metabolism - Bacillus cereus ATCC 14579.
KEGG pathway bce00380
Class: Metabolism > Amino acid metabolism
